160422_test (tlawrence3/Tasmanian-Devil): Transport, Mitochondrial
Organism: Saccharomyces cerevisiae S288C
68 reactions and 13 genes.
The model file names no subsystems; reactions are grouped by the subsystem or pathway that their identifiers have in BiGG, VMH, KEGG or MetaCyc, so a group may be only a fragment of its pathway.

reaction | equation | compartment | EC | gene rule | PMID
R_2DDA7Ptm: 2 Dehydro 3 deoxy D arabino heptonate7 phohsphate mitochondrial transport via diffusion | 2 Dehydro 3 deoxy D arabino heptonate 7 phosphate [cytosol] <=> 2 Dehydro 3 deoxy D arabino heptonate 7 phosphate [mitochondrion] | several | - | - | -
R_2MBALDtm: 2 Methylbutanal transport  mitochondrial | 2_methylbutyraldehyde [cytosol] <=> 2_methylbutyraldehyde [mitochondrion] | several | - | - | -
R_2MBTOHtm: 2 methyl 1 butanol transport  mitochondrial | 2 methyl 1 butanol [cytosol] <=> 2 methyl 1 butanol [mitochondrion] | several | - | - | -
R_2MPPALtm: 2 methylpropanal transport  mitochondrial | 2_methylpropanal [cytosol] <=> 2_methylpropanal [mitochondrion] | several | - | - | -
R_2OBUTtm: 2obut transporter  mitochondrial | 2_Oxobutanoate [cytosol] <=> 2_Oxobutanoate [mitochondrion] | several | - | - | -
R_2PHETOHtm: 2 phenylethanol reversible transport  mitochondrial | 2_phenylethanol [mitochondrion] <=> 2_phenylethanol [cytosol] | several | - | - | -
R_3C3HMPtm: 2 Isopropylmalate transport  diffusion  mitochondrial | 3 Carboxy 3 hydroxy 4 methylpentanoate [cytosol] <=> 3 Carboxy 3 hydroxy 4 methylpentanoate [mitochondrion] | several | - | - | -
R_3DH5HPBtm: 3 Hexaprenyl 4 5 dihydroxybenzoate transport  mitochondrial | 3 Hexaprenyl 4 5 dihydroxybenzoate [cytosol] <=> 3 Hexaprenyl 4 5 dihydroxybenzoate [mitochondrion] | several | - | - | -
R_3MBALDtm: 3 methylbutanal transport  mitochondrial | 3_Methylbutanal [cytosol] <=> 3_Methylbutanal [mitochondrion] | several | - | - | -
R_3MOBtm: 3 methyl 2 oxobutanoate transport  diffusion  mitochondrial | 3 Methyl 2 oxobutanoate [cytosol] <=> 3 Methyl 2 oxobutanoate [mitochondrion] | several | - | - | -
R_3MOPtm: 3 Methyl 2 oxopentanoate transport  diffusion  mitochondrial | S 3 Methyl 2 oxopentanoate [cytosol] <=> S 3 Methyl 2 oxopentanoate [mitochondrion] | several | - | - | -
R_3OPHB_5tm: 3 Octaprenyl 4 hydroxybenzoate mitochondrial transport | 3 Hexaprenyl 4 hydroxybenzoate [cytosol] <=> 3 Hexaprenyl 4 hydroxybenzoate [mitochondrion] | several | - | - | -
R_4ABZtm: 4 Aminobenzoate mitochondrial transport via diffusion | 4_Aminobenzoate [cytosol] <=> 4_Aminobenzoate [mitochondrion] | several | - | - | -
R_4HBZtm: 4 Hydroxybenzoate mitochondrial transport | 4_Hydroxybenzoate [cytosol] <=> 4_Hydroxybenzoate [mitochondrion] | several | - | - | -
R_ACALDtm: Acetaldehyde mitochondrial diffusion | Acetaldehyde [mitochondrion] <=> Acetaldehyde [cytosol] | several | - | - | -
R_ACRNtm: O acetylcarnintine transport into mitochondria via diffusion | O_Acetylcarnitine [cytosol] => O_Acetylcarnitine [mitochondrion] | several | - | - | -
R_ACtm: Acetate transport  mitochondrial | Acetate [cytosol] <=> Acetate [mitochondrion] | several | - | - | -
R_AHCYStm: S adenosyl L homocysteine reversible transport  mitochondrial | S Adenosyl L homocysteine [cytosol] <=> S Adenosyl L homocysteine [mitochondrion] | several | - | - | -
R_ALAtmi: Alanine transport from mitochondia to cytoplasm | L_Alanine [mitochondrion] => L_Alanine [cytosol] | several | - | - | -
R_AMETtm: S Adenosyl L methionine reversible transport  mitochondrial | S Adenosyl L methionine [cytosol] <=> S Adenosyl L methionine [mitochondrion] | several | - | PET8 [YNL003C] | -
R_ASPt2m: Aspartate mitochondrial transport via proton symport | L_Aspartate [cytosol] + H [cytosol] <=> L_Aspartate [mitochondrion] + H [mitochondrion] | several | - | - | -
R_ATPtm_H: ADPATP transporter  mitochondrial | ADP [cytosol] + ATP [mitochondrion] + H [cytosol] => ADP [mitochondrion] + ATP [cytosol] + H [mitochondrion] | several | - | AAC3 [YBR085W] or PET9 [YBL030C] or AAC1 [YMR056C] | -
R_CITtbm: Citrate transport  mitochondrial | Citrate [cytosol] + Phosphoenolpyruvate [mitochondrion] <=> Citrate [mitochondrion] + Phosphoenolpyruvate [cytosol] | several | - | CTP1 [YBR291C] | -
R_CITtam: Citrate transport  mitochondrial | Citrate [cytosol] + L_Malate [mitochondrion] <=> Citrate [mitochondrion] + L_Malate [cytosol] | several | - | CTP1 [YBR291C] | -
R_CITtcm: Citrate transport  mitochondrial | Citrate [cytosol] + Isocitrate [mitochondrion] <=> Citrate [mitochondrion] + Isocitrate [cytosol] | several | - | CTP1 [YBR291C] | -
R_MALtm: Malate transport  mitochondrial | L_Malate [cytosol] + Phosphate [mitochondrion] <=> L_Malate [mitochondrion] + Phosphate [cytosol] | several | - | DIC1 [YLR348C] | -
R_CO2tm: CO2 transport  diffusion   mitochondrial | CO2 [cytosol] <=> CO2 [mitochondrion] | several | - | - | -
R_COAtim: CoA transporter  mitochondrial   irreversible | Coenzyme_A [cytosol] => Coenzyme_A [mitochondrion] | several | - | LEU5 [YHR002W] | -
R_CRNCARtm: Carnithine acetylcarnithine carrier  mitochondrial | O_Acetylcarnitine [cytosol] + L_Carnitine [mitochondrion] => O_Acetylcarnitine [mitochondrion] + L_Carnitine [cytosol] | several | - | CRC1 [YOR100C] | -
R_CRNtim: L carnitine transport out of mitochondria via diffusion | L_Carnitine [mitochondrion] => L_Carnitine [cytosol] | several | - | - | -
R_DHAPtm: Dihydroxyacetone phosphate transport  mitochondrial | Dihydroxyacetone_phosphate [mitochondrion] => Dihydroxyacetone_phosphate [cytosol] | several | - | - | -
R_DHNPTtm: Dhnpt mitochondrial transport | Dihydroneopterin [cytosol] <=> Dihydroneopterin [mitochondrion] | several | 5.1.99. | - | -
R_DHPTtm: Dihydropteroate mitochondrial transport via diffusion | Dihydropteroate [cytosol] <=> Dihydropteroate [mitochondrion] | several | - | - | -
R_D_LACtm: D lactate transport  mitochondrial | H [cytosol] + D_Lactate [cytosol] <=> H [mitochondrion] + D_Lactate [mitochondrion] | several | - | - | -
R_D_LACt2m: D lactatepyruvate antiport  mitochondrial | D_Lactate [cytosol] + Pyruvate [mitochondrion] <=> D_Lactate [mitochondrion] + Pyruvate [cytosol] | several | - | - | -
R_PYRt2m: Pyruvate mitochondrial transport via proton symport | H [cytosol] + Pyruvate [cytosol] <=> H [mitochondrion] + Pyruvate [mitochondrion] | several | - | - | -
R_E4Ptm: D erythrose 4 phosphate mtiochondrial transport via diffusion | D Erythrose 4 phosphate [cytosol] <=> D Erythrose 4 phosphate [mitochondrion] | several | - | - | -
R_ETOHtm: Ethanol transport to mitochondria  diffusion | Ethanol [cytosol] <=> Ethanol [mitochondrion] | several | - | - | -
R_FE2utm: Iron  II  uptake  mitochondrial | Fe2 [cytosol] => Fe2 [mitochondrion] | several | - | - | -
R_FORtm: Formate mitochondrial transport | Formate [mitochondrion] => Formate [cytosol] | several | - | - | -
R_GCALDtm: Glycoaldehyde mitochondrial transport | Glycolaldehyde [cytosol] <=> Glycolaldehyde [mitochondrion] | several | - | - | -
R_GLUt5m: L glutamate transport into mitochondria via hydroxide ion antiport | L_Glutamate [cytosol] + hydroxide_ion [mitochondrion] => L_Glutamate [mitochondrion] + hydroxide_ion [cytosol] | several | - | - | -
R_PIt5m: Phosphate transport via hydroxide ion symport  mitochondrial | hydroxide_ion [mitochondrion] + Phosphate [cytosol] <=> hydroxide_ion [cytosol] + Phosphate [mitochondrion] | several | - | PIC2 [YER053C] | -
R_GLYC3Ptm: Glycerol 3 phosphate shuttle | Glycerol 3 phosphate [cytosol] => Glycerol 3 phosphate [mitochondrion] | several | - | - | -
R_GLYt2m: Glycine mitochondrial transport via proton symport | Glycine [cytosol] + H [cytosol] <=> Glycine [mitochondrion] + H [mitochondrion] | several | - | - | -
R_H2Otm: H2O transport  mitochondrial | H2O [cytosol] <=> H2O [mitochondrion] | several | - | - | -
R_HMGCOAtm: Hydroxymethylglutaryl CoA reversible mitochondrial transport | Hydroxymethylglutaryl_CoA [cytosol] <=> Hydroxymethylglutaryl_CoA [mitochondrion] | several | - | - | -
R_IAMOHtm: Isoamyl alcohol transport  mitochondrial | Isoamyl_alcohol [cytosol] <=> Isoamyl_alcohol [mitochondrion] | several | - | - | -
R_IBUTOHtm: Isobutyl alcohol transport  mitochondrial | isobutyl_alcohol [cytosol] <=> isobutyl_alcohol [mitochondrion] | several | - | - | -
R_ID3ACALDtm: Indole 3 acetaldehyde mitochondrial transport via diffusion | Indole 3 acetaldehyde [cytosol] <=> Indole 3 acetaldehyde [mitochondrion] | several | - | - | -
R_ILEtmi: Isoleucine transport from mitochondria to cytosol | L_Isoleucine [mitochondrion] => L_Isoleucine [cytosol] | several | - | - | -
R_IND3ETHtm: Tryptophol transport  mitochondrial | Indole 3 ethanol [cytosol] <=> Indole 3 ethanol [mitochondrion] | several | - | - | -
R_IPDPtm: Isopentenyl diphosphate transport  mitochondrial | Isopentenyl_diphosphate [cytosol] <=> Isopentenyl_diphosphate [mitochondrion] | several | - | - | -
R_NH4tm: NH3 mitochondrial transport | Ammonium [cytosol] <=> Ammonium [mitochondrion] | several | - | - | -
R_O2tm: O2 transport  diffusion | O2 [cytosol] <=> O2 [mitochondrion] | several | - | - | -
R_OAAt2m: Oxaloacetate transport  mitochondrial | H [cytosol] + Oxaloacetate [cytosol] <=> H [mitochondrion] + Oxaloacetate [mitochondrion] | several | - | OAC1 [YKL120W] | -
R_PACALDtm: Phenylacetaldehyde transport  mitochondrial | Phenylacetaldehyde [cytosol] <=> Phenylacetaldehyde [mitochondrion] | several | - | - | -
R_PENDPtm: All trans Pentaprenyl diphosphate transport  mitochondrial | all trans Pentaprenyl diphosphate [cytosol] <=> all trans Pentaprenyl diphosphate [mitochondrion] | several | - | - | -
R_PEtm_SC: Phosphatidylethanolamine mitochondrial transport  yeast specific | phosphatidylethanolamine yeast specific [cytosol] <=> phosphatidylethanolamine yeast specific [mitochondrion] | several | - | - | -
R_PIt2m: Phosphate transporter  mitochondrial | H [cytosol] + Phosphate [cytosol] <=> H [mitochondrion] + Phosphate [mitochondrion] | several | - | MIR1 [YJR077C] | -
R_PROtm: L proline transport  mitochondrial | L_Proline [cytosol] <=> L_Proline [mitochondrion] | several | - | - | -
R_PStm_SC: Phosphatidylserine mitochondrial  transport  yeast specific | phosphatidylserine yeast specific [cytosol] <=> phosphatidylserine yeast specific [mitochondrion] | several | - | - | -
R_SERt2m: Serine mitochondrial transport via proton symport | H [cytosol] + L_Serine [cytosol] <=> H [mitochondrion] + L_Serine [mitochondrion] | several | - | - | -
R_THRt2m: Threonine mitochondrial transport via proton symport | H [cytosol] + L_Threonine [cytosol] <=> H [mitochondrion] + L_Threonine [mitochondrion] | several | - | - | -
R_VALt2m: Valine reversible mitochondrial transport via proton symport | H [cytosol] + L_Valine [cytosol] <=> H [mitochondrion] + L_Valine [mitochondrion] | several | - | - | -
R_FRDcm: Fumarate reductase  cytosolicmitochondrial | FADH2 [mitochondrion] + Fumarate [cytosol] => FAD [mitochondrion] + Succinate [cytosol] | several | 1.3.5.1, 1.3.99.1 | FRD1 [YEL047C] | -
R_SUCCtm: Succinate transport  mitochondrial | Phosphate [mitochondrion] + Succinate [cytosol] => Phosphate [cytosol] + Succinate [mitochondrion] | several | - | DIC1 [YLR348C] | -
R_SUCFUMtm: Succinate fumarate transport  mitochondrial | Fumarate [mitochondrion] + Succinate [cytosol] => Fumarate [cytosol] + Succinate [mitochondrion] | several | - | SFC1 [YJR095W] or DIC1 [YLR348C] | -